AGORA2 Staphylococcus aureus KT 314250: Pyrimidine catabolism
Organism: Staphylococcus aureus KT 314250
10 reactions and 4 genes.

reaction | equation | compartment | EC | gene rule | PMID
DCMP Deaminase | dCMP + Water + proton <=> dUMP + Ammonium | cytosol | 3.5.4.12 | C429_RS09980 | -
5-Nucleotidase (dUMP) | dUMP + Water => Deoxyuridine + hydrogenphosphate | cytosol | 3.1.3.5, 3.1.3.89 | C429_RS08225 | -
5-Nucleotidase (UMP) | Water + UMP => hydrogenphosphate + Uridine | cytosol | 3.1.3.5 | C429_RS08225 | -
Pyrimidine-Nucleoside Phosphorylase (Uracil) | hydrogenphosphate + Uridine <=> alpha-D-Ribose 1-phosphate + uracil | cytosol | 2.4.2.2, 2.4.2.3 | C429_RS15140 | -
pyrimidine nucleoside phosphorylase cytosine | cytosine + alpha-D-Ribose 1-phosphate <=> Cytidine + hydrogenphosphate | cytosol | 2.4.2.2 | C429_RS15140 | -
Cytidine Deaminase | Cytidine + Water + proton => Ammonium + Uridine | cytosol | 3.5.4.5 | C429_RS07180 | -
5-Nucleotidase (dCMP) | dCMP + Water => Deoxycytidine + hydrogenphosphate | cytosol | 3.1.3.5, 3.1.3.89 | C429_RS08225 | -
Deoxycytidine Deaminase | Deoxycytidine + Water + proton => Deoxyuridine + Ammonium | cytosol | 3.5.4.5 | C429_RS07180 | -
5-Nucleotidase (CMP) | CMP + Water => Cytidine + hydrogenphosphate | cytosol | 3.1.3.5, 3.1.3.91 | C429_RS08225 | -
5-Nucleotidase (dTMP) | dTMP + Water => hydrogenphosphate + Thymidine | cytosol | 3.1.3.35, 3.1.3.5, 3.1.3.89 | C429_RS08225 | -

Genes: C429_RS07180, C429_RS09980, C429_RS08225, C429_RS15140